A KEGG organism pathway
Organism: Anastrepha obliqua (West Indian fruit fly) (Eukaryotes > Animals > Insects > Diptera)
Projected from a reference pathway through KEGG orthologs, so not all of it need apply to this organism.
Only part of this genome's gene assignments is listed here.

## Reaction sequence 1
Step 1: Glycine => 5-Aminolevulinate. Succinyl-CoA + Glycine <=> 5-Aminolevulinate + CoA + CO2 (R00830, EC 2.3.1.37). Catalysed by 5-aminolevulinate synthase: Alas (129245471).
Step 2: 5-Aminolevulinate => Porphobilinogen. 2 5-Aminolevulinate <=> Porphobilinogen + 2 H2O (R00036, EC 4.2.1.24). Catalysed by porphobilinogen synthase: 129242457.
Step 3: Porphobilinogen => Hydroxymethylbilane. 4 Porphobilinogen + H2O <=> Hydroxymethylbilane + 4 Ammonia (R00084, EC 2.5.1.61). Catalysed by hydroxymethylbilane synthase: l(3)02640 (129241499).
Step 4: Hydroxymethylbilane => Uroporphyrinogen III. Hydroxymethylbilane <=> Uroporphyrinogen III + H2O (R03165, EC 4.2.1.75). Catalysed by uroporphyrinogen-III synthase: Uros1 (129239266).
Step 5: Uroporphyrinogen III => Coproporphyrinogen III. Uroporphyrinogen III <=> Coproporphyrinogen III + 4 CO2 (R03197, EC 4.1.1.37). Catalysed by uroporphyrinogen decarboxylase: Urod (129245707).
Step 6: Coproporphyrinogen III => Protoporphyrinogen IX. Coproporphyrinogen III + Oxygen <=> Protoporphyrinogen IX + 2 CO2 + 2 H2O (R03220, EC 1.3.3.3). Catalysed by coproporphyrinogen III oxidase: Coprox (129248421).
Step 7: Protoporphyrinogen IX => Protoporphyrin. Protoporphyrinogen IX + 3 Oxygen <=> Protoporphyrin + 3 Hydrogen peroxide (R03222, EC 1.3.3.4). Catalysed by protoporphyrinogen/coproporphyrinogen III oxidase: Ppox (129236088).
Step 8: Protoporphyrin => Heme. Protoporphyrin + Fe2+ <=> Heme + 2 H+ (R00310, EC 4.98.1.1). Catalysed by protoporphyrin/coproporphyrin ferrochelatase: FeCH (129243296).

## Reaction sequence 2 (genes listed for only part of it)
Step 1: 4-Hydroxybenzoate + all-trans-Polyprenyl diphosphate => 4-Hydroxy-3-polyprenylbenzoate. all-trans-Polyprenyl diphosphate + 4-Hydroxybenzoate <=> 4-Hydroxy-3-polyprenylbenzoate + Diphosphate (R05000, EC 2.5.1.39). Catalysed by 4-hydroxybenzoate polyprenyltransferase: Coq2 (129236205).
Step 2: 4-Hydroxy-3-polyprenylbenzoate => 3,4-Dihydroxy-5-polyprenylbenzoate. 4-Hydroxy-3-polyprenylbenzoate + 2 Reduced [2Fe-2S] ferredoxin + Oxygen + 2 H+ <=> 3,4-Dihydroxy-5-polyprenylbenzoate + 2 Oxidized [2Fe-2S] ferredoxin + H2O (R08770, EC 1.14.15.45). Catalysed by 4-hydroxy-3-polyprenylbenzoate 5-hydroxylase / 2-methoxy-6-polyprenylphenol 4-hydroxylase: Coq6 (129246855).
Step 3: 3,4-Dihydroxy-5-polyprenylbenzoate => 3-Methoxy-4-hydroxy-5-polyprenylbenzoate. 3,4-Dihydroxy-5-polyprenylbenzoate + S-Adenosyl-L-methionine <=> 3-Methoxy-4-hydroxy-5-polyprenylbenzoate + S-Adenosyl-L-homocysteine (R08771, EC 2.1.1.114). Catalysed by polyprenyldihydroxybenzoate methyltransferase / 3-demethylubiquinol 3-O-methyltransferase: Coq3 (129249316).
Step 4: 3-Methoxy-4-hydroxy-5-polyprenylbenzoate => 2-Polyprenyl-6-methoxyphenol. 3-Methoxy-4-hydroxy-5-polyprenylbenzoate <=> 2-Polyprenyl-6-methoxyphenol + CO2 (R08772, EC 4.1.1.130). Catalysed by 4-hydroxy-3-methoxy-5-polyprenylbenzoate decarboxylase: 129241677.
Step 5: 2-Polyprenyl-6-methoxyphenol => 2-Methoxy-6-all-trans-polyprenyl-1,4-benzoquinol. 2-Polyprenyl-6-methoxyphenol + 2 Reduced [2Fe-2S] ferredoxin + Oxygen + 2 H+ <=> 2-Methoxy-6-all-trans-polyprenyl-1,4-benzoquinol + 2 Oxidized [2Fe-2S] ferredoxin + H2O (R13426, EC 1.14.15.46). Catalysed by 4-hydroxy-3-polyprenylbenzoate 5-hydroxylase / 2-methoxy-6-polyprenylphenol 4-hydroxylase: Coq6.
Step 6: 2-Methoxy-6-all-trans-polyprenyl-1,4-benzoquinol => 5-Methoxy-2-methyl-3-(all-trans-polyprenyl)benzene-1,4-diol. S-Adenosyl-L-methionine + 2-Methoxy-6-all-trans-polyprenyl-1,4-benzoquinol <=> S-Adenosyl-L-homocysteine + 5-Methoxy-2-methyl-3-(all-trans-polyprenyl)benzene-1,4-diol (R09737, EC 2.1.1.201). Catalysed by 2-methoxy-6-polyprenyl-1,4-benzoquinol methylase: Coq5 (129239336).
Step 7: 5-Methoxy-2-methyl-3-(all-trans-polyprenyl)benzene-1,4-diol => 2-Polyprenyl-3-methyl-6-methoxy-1,4-benzoquinone. Reaction R13456.
Step 8: 2-Polyprenyl-3-methyl-6-methoxy-1,4-benzoquinone => 2-Polyprenyl-3-methyl-5-hydroxy-6-methoxy-1,4-benzoquinone. 2-Polyprenyl-3-methyl-6-methoxy-1,4-benzoquinone + NADH + Oxygen <=> 2-Polyprenyl-3-methyl-5-hydroxy-6-methoxy-1,4-benzoquinone + NAD+ + H2O (R13408, EC 1.14.13.253). Catalysed by 3-demethoxyubiquinone 3-hydroxylase (NADH): Coq7 (129237200).
Step 9: 2-Polyprenyl-3-methyl-5-hydroxy-6-methoxy-1,4-benzoquinone => Ubiquinone. 2-Polyprenyl-3-methyl-5-hydroxy-6-methoxy-1,4-benzoquinone + S-Adenosyl-L-methionine <=> Ubiquinone + S-Adenosyl-L-homocysteine (R08781, EC 2.1.1.64). Catalysed by polyprenyldihydroxybenzoate methyltransferase / 3-demethylubiquinol 3-O-methyltransferase: Coq3.

## Reaction sequence 3
Step 1: IMP => N6-(1,2-Dicarboxyethyl)-AMP. GTP + IMP + L-Aspartate <=> GDP + Orthophosphate + N6-(1,2-Dicarboxyethyl)-AMP (R01135, EC 6.3.4.4). Catalysed by adenylosuccinate synthase: Adss (129253128).
Step 2: N6-(1,2-Dicarboxyethyl)-AMP => AMP. N6-(1,2-Dicarboxyethyl)-AMP <=> Fumarate + AMP (R01083, EC 4.3.2.2). Catalysed by adenylosuccinate lyase: Adsl (129242788).
Step 3: AMP => ADP. ATP + AMP <=> 2 ADP (R00127, EC 2.7.4.3). Catalysed by adenylate kinase: Ak6 (129245433). Alternatively: Nucleoside triphosphate + AMP <=> NDP + ADP (R00333, EC 2.7.4.10). Catalysed by nucleoside-triphosphate--adenylate kinase: Ak3 (129252580).
Step 4: ADP => ATP. ATP + NDP <=> ADP + Nucleoside triphosphate (R00331, EC 2.7.4.6). Catalysed by nucleoside-diphosphate kinase: nmdyn-D6 (129237982), awd (129244932), 129251048, nmdyn-D7 (129252869).

## Reaction sequence 4
Step 1: UMP <=> UDP. ATP + UMP <=> ADP + UDP (R00158, EC 2.7.4.14). Catalysed by UMP-CMP kinase: Dak1 (129246632).
Step 2: UDP <=> UTP. ATP + UDP <=> ADP + UTP (R00156, EC 2.7.4.6). Catalysed by nucleoside-diphosphate kinase: nmdyn-D6, awd, 129251048, nmdyn-D7.
Step 3: UTP => CTP. ATP + UTP + Ammonia <=> ADP + Orthophosphate + CTP (R00571, EC 6.3.4.2). Catalysed by CTP synthase: Ctps (129240119). Alternatively: ATP + UTP + L-Glutamine + H2O <=> ADP + Orthophosphate + CTP + L-Glutamate (R00573, EC 6.3.4.2). Catalysed by CTP synthase: Ctps.
Step 4: CTP <=> CDP. ATP + CDP <=> ADP + CTP (R00570, EC 2.7.4.6). Catalysed by nucleoside-diphosphate kinase: nmdyn-D6, awd, 129251048, nmdyn-D7.

## Reaction sequence 5
Step 1: GTP => (8S)-3',8-Cyclo-7,8-dihydroguanosine 5'-triphosphate. GTP + S-Adenosyl-L-methionine + Reduced acceptor <=> (8S)-3',8-Cyclo-7,8-dihydroguanosine 5'-triphosphate + 5'-Deoxyadenosine + L-Methionine + Acceptor (R09394, EC 4.1.99.22). Catalysed by GTP 3',8-cyclase / cyclic pyranopterin monophosphate synthase: Mocs1 (129240776).
Step 2: (8S)-3',8-Cyclo-7,8-dihydroguanosine 5'-triphosphate => Precursor Z. (8S)-3',8-Cyclo-7,8-dihydroguanosine 5'-triphosphate + H2O <=> Precursor Z + Diphosphate (R11372, EC 4.6.1.17). Catalysed by GTP 3',8-cyclase / cyclic pyranopterin monophosphate synthase: Mocs1.
Step 3: Precursor Z => Molybdopterin. Precursor Z + 2 Thiocarboxy-[sulfur-carrier protein] <=> Molybdopterin + 2 Sulfur-carrier protein (R09395, EC 2.8.1.12). Catalysed by molybdopterin synthase catalytic subunit: Mocs2B (129247195).
Step 4: Molybdopterin => Adenylated molybdopterin. ATP + Molybdopterin <=> Diphosphate + Adenylated molybdopterin (R09726, EC 2.7.7.75). Catalysed by gephyrin: cin (129236764).
Step 5: Adenylated molybdopterin => Molybdoenzyme molybdenum cofactor. Adenylated molybdopterin + Molybdate <=> Molybdoenzyme molybdenum cofactor + AMP + H2O (R09735, EC 2.10.1.1). Catalysed by gephyrin: cin.

## Reaction sequence 6
Step 1: Tetrahydrofolate => 5,10-Methylenetetrahydrofolate. 5,10-Methylenetetrahydrofolate + Glycine + H2O <=> Tetrahydrofolate + L-Serine (R00945, EC 2.1.2.1). Catalysed by glycine hydroxymethyltransferase: Shmt (129239164).
Step 2: 5,10-Methylenetetrahydrofolate <=> 5,10-Methenyltetrahydrofolate. 5,10-Methylenetetrahydrofolate + NADP+ <=> 5,10-Methenyltetrahydrofolate + NADPH (R01220, EC 1.5.1.5). Catalysed by methylenetetrahydrofolate dehydrogenase (NADP+) / methenyltetrahydrofolate cyclohydrolase / formyltetrahydrofolate synthetase: pug (129253381).
Step 3: 5,10-Methenyltetrahydrofolate <=> 10-Formyltetrahydrofolate. 5,10-Methenyltetrahydrofolate + H2O <=> 10-Formyltetrahydrofolate + H+ (R01655, EC 3.5.4.9). Catalysed by methylenetetrahydrofolate dehydrogenase (NADP+) / methenyltetrahydrofolate cyclohydrolase / formyltetrahydrofolate synthetase: pug.
Step 4: 10-Formyltetrahydrofolate => Tetrahydrofolate. Tetrahydrofolate + Formate + ATP <=> ADP + Orthophosphate + 10-Formyltetrahydrofolate (R00943, EC 6.3.4.3). Catalysed by methylenetetrahydrofolate dehydrogenase (NADP+) / methenyltetrahydrofolate cyclohydrolase / formyltetrahydrofolate synthetase: pug.

## Reaction sequence 7 (genes listed for only part of it)
Step 1: Pantothenate => D-4'-Phosphopantothenate. Reaction R03018.
Step 2: D-4'-Phosphopantothenate => (R)-4'-Phosphopantothenoyl-L-cysteine. ATP + D-4'-Phosphopantothenate + L-Cysteine <=> AMP + Diphosphate + (R)-4'-Phosphopantothenoyl-L-cysteine (R04230, EC 6.3.2.51). Catalysed by phosphopantothenate---cysteine ligase (ATP): Ppcs (129235336).
Step 3: (R)-4'-Phosphopantothenoyl-L-cysteine => Pantetheine 4'-phosphate. (R)-4'-Phosphopantothenoyl-L-cysteine <=> Pantetheine 4'-phosphate + CO2 (R03269, EC 4.1.1.36). Catalysed by phosphopantothenoylcysteine decarboxylase: Ppcdc (129246047).
Step 4: Pantetheine 4'-phosphate => Dephospho-CoA. ATP + Pantetheine 4'-phosphate <=> Diphosphate + Dephospho-CoA (R03035, EC 2.7.7.3). Catalysed by phosphopantetheine adenylyltransferase / dephospho-CoA kinase: Ppat-Dpck (129240333).
Step 5: Dephospho-CoA => CoA. ATP + Dephospho-CoA <=> ADP + CoA (R00130, EC 2.7.1.24). Catalysed by phosphopantetheine adenylyltransferase / dephospho-CoA kinase: Ppat-Dpck.

## Reaction sequence 8
Step 1: Octanoyl-[acp] => [Glycine cleavage system H]-N6-octanoyl-L-lysine. Octanoyl-[acp] + Glycine cleavage system H <=> [Glycine cleavage system H]-N6-octanoyl-L-lysine + Acyl-carrier protein (R12428, EC 2.3.1.181). Catalysed by lipoyl(octanoyl) transferase 2: Lipt2 (129243409).
Step 2: [Glycine cleavage system H]-N6-octanoyl-L-lysine => Dihydrolipoylprotein. [Glycine cleavage system H]-N6-octanoyl-L-lysine + [Fe-S] cluster scaffold protein carrying a [4Fe-4S]2+ cluster + 2 S-Adenosyl-L-methionine + 2 Reduced [2Fe-2S] ferredoxin + 8 H+ <=> Dihydrolipoylprotein + [Fe-S] cluster scaffold protein + 2 Hydrogen sulfide + 4 Fe2+ + 2 L-Methionine + 2 5'-Deoxyadenosine + 2 Oxidized [2Fe-2S] ferredoxin (R12424, EC 2.8.1.8). Catalysed by lipoyl synthase: Las (129242638).
Step 3: Dihydrolipoylprotein => Enzyme N6-(dihydrolipoyl)lysine. Dihydrolipoylprotein + Lipoyl-carrier protein E2 <=> Glycine cleavage system H + Enzyme N6-(dihydrolipoyl)lysine (R12432, EC 2.3.1.204). Catalysed by lipoyltransferase 1: Lipt1 (129245490).

## Reaction sequence 9
Step 1: L-Glutamate => gamma-L-Glutamyl-L-cysteine. ATP + L-Glutamate + L-Cysteine <=> ADP + Orthophosphate + gamma-L-Glutamyl-L-cysteine (R00894, EC 6.3.2.2). Catalysed by glutamate---cysteine ligase catalytic subunit: Gclc (129237317); glutamate---cysteine ligase regulatory subunit: Gclm (129236269).
Step 2: gamma-L-Glutamyl-L-cysteine => Glutathione. ATP + gamma-L-Glutamyl-L-cysteine + Glycine <=> ADP + Orthophosphate + Glutathione (R00497, EC 6.3.2.3). Catalysed by glutathione synthase: 129236847.

## Reaction sequence 10
Step 1: L-Glutamine => Carbamoyl phosphate. 2 ATP + L-Glutamine + HCO3- + H2O <=> 2 ADP + Orthophosphate + L-Glutamate + Carbamoyl phosphate (R00575, EC 6.3.5.5). Catalysed by carbamoyl-phosphate synthase / aspartate carbamoyltransferase / dihydroorotase: rudimentary (129239672).
Step 2: Carbamoyl phosphate => N-Carbamoyl-L-aspartate. Carbamoyl phosphate + L-Aspartate <=> Orthophosphate + N-Carbamoyl-L-aspartate (R01397, EC 2.1.3.2). Catalysed by carbamoyl-phosphate synthase / aspartate carbamoyltransferase / dihydroorotase: rudimentary.
Step 3: N-Carbamoyl-L-aspartate => (S)-Dihydroorotate. (S)-Dihydroorotate + H2O <=> N-Carbamoyl-L-aspartate (R01993, EC 3.5.2.3). Catalysed by carbamoyl-phosphate synthase / aspartate carbamoyltransferase / dihydroorotase: rudimentary.
Step 4: (S)-Dihydroorotate => Orotate. (S)-Dihydroorotate + Quinone <=> Orotate + Hydroquinone (R01868, EC 1.3.5.2). Catalysed by dihydroorotate dehydrogenase: Dhod (129248045).
Step 5: Orotate + 5-Phospho-alpha-D-ribose 1-diphosphate => Orotidine 5'-phosphate. Orotidine 5'-phosphate + Diphosphate <=> Orotate + 5-Phospho-alpha-D-ribose 1-diphosphate (R01870, EC 2.4.2.10). Catalysed by uridine monophosphate synthetase: r-l (129252704).
Step 6: Orotidine 5'-phosphate => UMP. Orotidine 5'-phosphate <=> UMP + CO2 (R00965, EC 4.1.1.23). Catalysed by uridine monophosphate synthetase: r-l.

## Reaction sequence 11 (genes listed for only part of it)
Step 1: L-Glutamyl-tRNA(Glu) => (S)-4-Amino-5-oxopentanoate. Reaction R04109.
Step 2: (S)-4-Amino-5-oxopentanoate => 5-Aminolevulinate. Reaction R02272.
Step 3: 5-Aminolevulinate => Porphobilinogen. Reaction R00036 (129242457), as in step 2 of reaction sequence 1.
Step 4: Porphobilinogen => Hydroxymethylbilane. Reaction R00084 (l(3)02640), as in step 3 of reaction sequence 1.
Step 5: Hydroxymethylbilane => Uroporphyrinogen III. Reaction R03165 (Uros1), as in step 4 of reaction sequence 1.
Step 6: Uroporphyrinogen III => Coproporphyrinogen III. Reaction R03197 (Urod), as in step 5 of reaction sequence 1.
Step 7: Coproporphyrinogen III => Coproporphyrin III. Coproporphyrinogen III + 3 Oxygen <=> Coproporphyrin III + 3 Hydrogen peroxide (R04178, EC 1.3.3.15). Catalysed by protoporphyrinogen/coproporphyrinogen III oxidase: Ppox.
Step 8: Coproporphyrin III => Fe-coproporphyrin III. Fe-coproporphyrin III + 2 H+ <=> Coproporphyrin III + Fe2+ (R11329, EC 4.99.1.9). Catalysed by protoporphyrin/coproporphyrin ferrochelatase: FeCH.
Step 9: Fe-coproporphyrin III => Heme. Reaction R11522.

## Reaction sequence 12 (genes listed for only part of it)
Step 1: D-Glucose 1-phosphate => UDP-glucose. UTP + D-Glucose 1-phosphate <=> Diphosphate + UDP-glucose (R00289, EC 2.7.7.9). Catalysed by UTP--glucose-1-phosphate uridylyltransferase: UGP (129240135).
Step 2: UDP-glucose => UDP-glucuronate. UDP-glucose + H2O + 2 NAD+ <=> UDP-glucuronate + 2 NADH + 2 H+ (R00286, EC 1.1.1.22). Catalysed by UDPglucose 6-dehydrogenase: sgl (129240792).
Step 3: UDP-glucuronate => beta-D-Glucuronoside. UDP-glucuronate + ROH <=> UDP + beta-D-Glucuronoside (R01383, EC 2.4.1.17). Catalysed by glucuronosyltransferase: 129238019, 129239227, Ugt316A1 (129241580), Ugt317A1 (129244063), 129244153, 129244154, 129244155, 129244156, 129244157, 129244158, 129244767, 129244858, 129244967, 129245524, 129245656, 129247709, 129248314, Ugt36A1 (129248367), 129248883, 129249011, 129249175, 129249177.
Step 4: beta-D-Glucuronoside => D-Glucuronate. H2O + beta-D-Glucuronoside <=> D-Glucuronate + Alcohol (R01478, EC 3.2.1.31). Catalysed by beta-glucuronidase: 129246489, 129246490.
Step 5: D-Glucuronate => L-Gulonate. L-Gulonate + NADP+ <=> D-Glucuronate + NADPH + H+ (R01481, EC 1.1.1.2). Catalysed by alcohol dehydrogenase (NADP+): 129253111.
Step 6: L-Gulonate => L-Gulono-1,4-lactone. Reaction R02933.
Step 7: L-Gulono-1,4-lactone => Ascorbate. Reaction R03184 then R00647 or R10053.

## Reaction sequence 13 (genes listed for only part of it)
Step 1: L-Tryptophan => L-Formylkynurenine. L-Tryptophan + Oxygen <=> L-Formylkynurenine (R00678, EC 1.13.11.11). Catalysed by tryptophan 2,3-dioxygenase: vermilion (129237459).
Step 2: L-Formylkynurenine => L-Kynurenine. L-Formylkynurenine + H2O <=> Formate + L-Kynurenine (R01959, EC 3.5.1.9). Catalysed by arylformamidase: 129247020.
Step 3: L-Kynurenine => 3-Hydroxy-L-kynurenine. L-Kynurenine + Oxygen + NADPH + H+ <=> 3-Hydroxy-L-kynurenine + NADP+ + H2O (R01960, EC 1.14.13.9). Catalysed by kynurenine 3-monooxygenase: cn (129243416).
Step 4: 3-Hydroxy-L-kynurenine => 3-Hydroxyanthranilate. Reaction R02668.
Step 5: 3-Hydroxyanthranilate => 2-Amino-3-carboxymuconate semialdehyde. Reaction R02665.
Step 6: 2-Amino-3-carboxymuconate semialdehyde => Quinolinate. Quinolinate + H2O <=> 2-Amino-3-carboxymuconate semialdehyde (R04293). Non-enzymatic.
Step 7: Quinolinate => Nicotinate D-ribonucleotide. Reaction R03348.
Step 8: Nicotinate D-ribonucleotide => Deamino-NAD+. ATP + Nicotinate D-ribonucleotide <=> Diphosphate + Deamino-NAD+ (R03005, EC 2.7.7.1, 2.7.7.18). Catalysed by nicotinamide mononucleotide adenylyltransferase: 129235541.
Step 9: Deamino-NAD+ => NAD+. ATP + Deamino-NAD+ + L-Glutamine + H2O <=> AMP + Diphosphate + NAD+ + L-Glutamate (R00257, EC 6.3.5.1). Catalysed by NAD+ synthase (glutamine-hydrolysing): Nadsyn (129237975).

## Reaction sequence 14
Step 1: Octanoyl-[acp] => [Lipoyl-carrier protein E2]-N6-octanoyl-L-lysine. Octanoyl-[acp] + Lipoyl-carrier protein E2 <=> [Lipoyl-carrier protein E2]-N6-octanoyl-L-lysine + Acyl-carrier protein (R12427, EC 2.3.1.181). Catalysed by lipoyltransferase 1: Lipt1.
Step 2: [Lipoyl-carrier protein E2]-N6-octanoyl-L-lysine => Enzyme N6-(dihydrolipoyl)lysine. [Lipoyl-carrier protein E2]-N6-octanoyl-L-lysine + [Fe-S] cluster scaffold protein carrying a [4Fe-4S]2+ cluster + 2 S-Adenosyl-L-methionine + 2 Reduced [2Fe-2S] ferredoxin + 8 H+ <=> Enzyme N6-(dihydrolipoyl)lysine + [Fe-S] cluster scaffold protein + 2 Hydrogen sulfide + 4 Fe2+ + 2 L-Methionine + 2 5'-Deoxyadenosine + 2 Oxidized [2Fe-2S] ferredoxin (R12423, EC 2.8.1.8). Catalysed by lipoyl synthase: Las.
Step 3: From the substrate of step 1: Octanoyl-[acp] => [Glycine cleavage system H]-N6-octanoyl-L-lysine. Reaction R12428 (Lipt2), as in step 1 of reaction sequence 8.
Step 4: [Glycine cleavage system H]-N6-octanoyl-L-lysine => Dihydrolipoylprotein. Reaction R12424 (Las), as in step 2 of reaction sequence 8.

## Further reactions
* L-Glutamate => L-Glutamyl-tRNA(Glu). tRNA(Glu) + L-Glutamate + ATP <=> L-Glutamyl-tRNA(Glu) + Diphosphate + AMP (R05578, EC 6.1.1.17). Catalysed by glutamyl-tRNA synthetase: GluRS-m (129240826); bifunctional glutamyl/prolyl-tRNA synthetase: GluProRS (129243928).
* Malonyl-[acp] methyl ester => 3-Ketoglutaryl-[acp] methyl ester. Malonyl-[acp] methyl ester + Malonyl-[acyl-carrier protein] <=> 3-Ketoglutaryl-[acp] methyl ester + CO2 + Acyl-carrier protein (R10115, EC 2.3.1.179). Catalysed by 3-oxoacyl-[acyl-carrier-protein] synthase II: 129253492.
* Glutaryl-[acp] methyl ester => 3-Ketopimeloyl-[acp] methyl ester. Glutaryl-[acp] methyl ester + Malonyl-[acyl-carrier protein] <=> 3-Ketopimeloyl-[acp] methyl ester + CO2 + Acyl-carrier protein (R10119, EC 2.3.1.179). Catalysed by 3-oxoacyl-[acyl-carrier-protein] synthase II: 129253492.
* Riboflavin => FMN. ATP + Riboflavin <=> ADP + FMN (R00549, EC 2.7.1.26). Catalysed by riboflavin kinase: Rfk (129246589).
* FMN => FAD. ATP + FMN <=> Diphosphate + FAD (R00161, EC 2.7.7.2). Catalysed by FAD synthetase: Flad1 (129239019).
* 5-Methoxy-2-methyl-3-(all-trans-polyprenyl)benzene-1,4-diol => 3-Demethylubiquinol. 5-Methoxy-2-methyl-3-(all-trans-polyprenyl)benzene-1,4-diol + Reduced acceptor + Oxygen <=> 3-Demethylubiquinol + Acceptor + H2O (R12067, EC 1.14.99.60). Catalysed by 3-demethoxyubiquinol 3-hydroxylase: Coq7.
* D-Fructose 6-phosphate => D-Mannose 6-phosphate. D-Mannose 6-phosphate <=> D-Fructose 6-phosphate (R00772, EC 5.3.1.8). Catalysed by mannose-6-phosphate isomerase: Mpi (129247507).
* D-Mannose 6-phosphate <=> D-Mannose 1-phosphate (R01818, EC 5.4.2.8). Catalysed by phosphomannomutase: Pmm2 (129240684).
* Dihydropteroate => Dihydrofolate. ATP + Dihydropteroate + L-Glutamate <=> ADP + Orthophosphate + Dihydrofolate (R02237, EC 6.3.2.17). Catalysed by folylpolyglutamate synthase: Fpgs1 (129237207).
* 2-Oxo-3-hydroxy-4-phosphobutanoate <=> O-Phospho-4-hydroxy-L-threonine. O-Phospho-4-hydroxy-L-threonine + 2-Oxoglutarate <=> 2-Oxo-3-hydroxy-4-phosphobutanoate + L-Glutamate (R05085, EC 2.6.1.52). Catalysed by phosphoserine aminotransferase: 129236234.
* Pyridoxine phosphate => Pyridoxal phosphate. Pyridoxine phosphate + Oxygen <=> Hydrogen peroxide + Pyridoxal phosphate (R00278, EC 1.4.3.5). Catalysed by pyridoxamine 5'-phosphate oxidase: sgll (129247451).
* Thiamin monophosphate => Thiamine. Thiamin monophosphate + H2O <=> Thiamine + Orthophosphate (R02135, EC 3.1.3.1). Catalysed by alkaline phosphatase: Alp4 (129235502), Alp10 (129241013), Alp6 (129245034), Alp13 (129253523).
* Thiamine => Thiamin diphosphate. ATP + Thiamine <=> AMP + Thiamin diphosphate (R00619, EC 2.7.6.2). Catalysed by thiamine pyrophosphokinase: 129249037.
* L-Valine <=> 3-Methyl-2-oxobutanoic acid. L-Valine + 2-Oxoglutarate <=> 3-Methyl-2-oxobutanoic acid + L-Glutamate (R01214, EC 2.6.1.42). Catalysed by branched-chain amino acid aminotransferase: Bcat (129238045).
* 3-Aminopropanal => beta-Alanine. 3-Aminopropanal + NAD+ + H2O <=> beta-Alanine + NADH + H+ (R00904, EC 1.2.1.3). Catalysed by aldehyde dehydrogenase (NAD+): 129236476, Aldh (129243800).
* 7,8-Dihydroneopterin 3'-triphosphate => 7,8-Dihydroneopterin. 7,8-Dihydroneopterin 3'-triphosphate + 3 H2O <=> 7,8-Dihydroneopterin + 3 Orthophosphate (R04620, EC 3.1.3.1). Catalysed by alkaline phosphatase: Alp4, Alp10, Alp6, Alp13.
* Phylloquinol => Vitamin K1 epoxide. Gla protein + Vitamin K1 epoxide + H2O <=> Gla protein precursor + Phylloquinol + CO2 + Oxygen (R05144, EC 4.1.1.90). Catalysed by vitamin K-dependent gamma-carboxylase: 129240713.
* Vitamin K1 epoxide => Phylloquinone. Phylloquinone + Oxidized dithiothreitol + H2O <=> Vitamin K1 epoxide + Dithiothreitol (R03511, EC 1.17.4.4). Catalysed by vitamin-K-epoxide reductase (warfarin-sensitive): Vkor (129245533).
* Heme => Heme O. Heme + H2O + trans,trans-Farnesyl diphosphate <=> Heme O + Diphosphate (R07411, EC 2.5.1.141). Catalysed by heme o synthase: Cox10 (129246837).
* Heme O => Heme A. Heme O + H2O + 2 Acceptor <=> Heme A + 2 Reduced acceptor (R07412, EC 1.17.99.9). Catalysed by heme a synthase: 129245164.
* GTP => 7,8-Dihydroneopterin 3'-triphosphate. GTP + H2O <=> 7,8-Dihydroneopterin 3'-triphosphate + Formate (R00424, EC 3.5.4.16). Catalysed by GTP cyclohydrolase IA: Pu (129243695).
* 7,8-Dihydroneopterin 3'-triphosphate => 6-Pyruvoyltetrahydropterin. 7,8-Dihydroneopterin 3'-triphosphate <=> 6-Pyruvoyltetrahydropterin + Triphosphate (R04286, EC 4.2.3.12). Catalysed by 6-pyruvoyltetrahydropterin/6-carboxytetrahydropterin synthase: purple (129248084).
* Menaquinol => 2,3-Epoxymenaquinone. 2,3-Epoxymenaquinone + Gla protein + H2O <=> Menaquinol + Gla protein precursor + CO2 + Oxygen (R09991, EC 4.1.1.90). Catalysed by vitamin K-dependent gamma-carboxylase: 129240713.
* 2,3-Epoxymenaquinone => Menaquinone. 2,3-Epoxymenaquinone + Dithiothreitol <=> Menaquinone + Oxidized dithiothreitol + H2O (R09992, EC 1.17.4.4). Catalysed by vitamin-K-epoxide reductase (warfarin-sensitive): Vkor.
* Tetrahydrofolate <=> THF-L-glutamate. ATP + Tetrahydrofolate + L-Glutamate <=> ADP + Orthophosphate + THF-L-glutamate (R00942, EC 6.3.2.17). Catalysed by folylpolyglutamate synthase: Fpgs1.
* Enzyme N6-(dihydrolipoyl)lysine <=> Enzyme N6-(lipoyl)lysine. Enzyme N6-(dihydrolipoyl)lysine + NAD+ <=> Enzyme N6-(lipoyl)lysine + NADH + H+ (R07618, EC 1.8.1.4). Catalysed by dihydrolipoyl dehydrogenase: 129241305.
* Pyridoxal <=> Pyridoxal phosphate. Pyridoxal phosphate + H2O <=> Pyridoxal + Orthophosphate (R00173, EC 3.1.3.74). Catalysed by pyridoxal phosphate phosphatase PHOSPHO2: 129239345, 129239718.
* Pyridoxal <=> Pyridoxal phosphate. ATP + Pyridoxal <=> ADP + Pyridoxal phosphate (R00174, EC 2.7.1.35). Catalysed by pyridoxine kinase: 129240273.
* L-Methionine => S-Adenosyl-L-methionine. Orthophosphate + Diphosphate + S-Adenosyl-L-methionine <=> ATP + L-Methionine + H2O (R00177, EC 2.5.1.6). Catalysed by S-adenosylmethionine synthetase: Sam-S (129249485).
* Nicotinate => Nicotinate D-ribonucleotide. Nicotinate D-ribonucleotide + Diphosphate + ADP + Orthophosphate <=> Nicotinate + 5-Phospho-alpha-D-ribose 1-diphosphate + ATP + H2O + H+ (R01724, EC 6.3.4.21). Catalysed by nicotinate phosphoribosyltransferase: Naprt (129249192).
* Pyridoxine <=> Pyridoxine phosphate. ATP + Pyridoxine <=> ADP + Pyridoxine phosphate (R01909, EC 2.7.1.35). Catalysed by pyridoxine kinase: 129240273.
* Pyridoxine <=> Pyridoxine phosphate. Pyridoxine + Orthophosphate <=> Pyridoxine phosphate + H2O (R01911, EC 3.1.3.74). Catalysed by pyridoxal phosphate phosphatase PHOSPHO2: 129239345, 129239718.
* 3-(4-Hydroxyphenyl)pyruvate => Homogentisate. 3-(4-Hydroxyphenyl)pyruvate + Oxygen <=> Homogentisate + CO2 (R02521, EC 1.13.11.27). Catalysed by 4-hydroxyphenylpyruvate dioxygenase: 129242357.
* L-Cysteine => [Enzyme]-S-sulfanylcysteine. [Enzyme]-cysteine + L-Cysteine <=> [Enzyme]-S-sulfanylcysteine + L-Alanine (R07460, EC 2.8.1.7). Catalysed by cysteine desulfurase: Nfs1 (129248476).
* THF-polyglutamate <=> THF-polyglutamate. ATP + THF-polyglutamate(n) + L-Glutamate <=> ADP + Orthophosphate + THF-polyglutamate(n+1) (R04241, EC 6.3.2.17). Catalysed by folylpolyglutamate synthase: Fpgs1.
* THF-polyglutamate => Tetrahydrofolate. THF-polyglutamate + (n-1) H2O <=> Tetrahydrofolate + (n-1) L-Glutamate (R04242, EC 3.4.19.9). Catalysed by gamma-glutamyl hydrolase: l(3)72Dp (129240869).

This pathway is Biosynthesis of cofactors - Anastrepha obliqua (West Indian fruit fly).
KEGG pathway aoq01240
Class: Pathway map

## Modules complete in this genome
* Ubiquinone biosynthesis, eukaryotes, 4-hydroxybenzoate + polyprenyl-PP => ubiquinone (M00128)
* Adenine ribonucleotide biosynthesis, IMP => ADP,ATP (M00049)
* Pyrimidine ribonucleotide biosynthesis, UMP => UDP/UTP,CDP/CTP (M00052)
* C1-unit interconversion, eukaryotes (M00141)
* Glutathione biosynthesis, glutamate => glutathione (M00118)
* Coenzyme A biosynthesis, pantothenate => CoA (M00120)
* Heme biosynthesis, animals and fungi, glycine => heme (M00868)
* Tetrahydrobiopterin biosynthesis, GTP => BH4 (M00842)
* Lipoic acid biosynthesis, eukaryotes, octanoyl-ACP => dihydrolipoyl-H (M00882)
* Lipoic acid biosynthesis, animals and bacteria, octanoyl-ACP => dihydrolipoyl-H => dihydrolipoyl-E2 (M00883)
* Molybdenum cofactor biosynthesis, GTP => molybdenum cofactor (M00880)
